# Nucleotide metabolism - Brevibacillus agri
KEGG pathway bagr01232
Organism: Brevibacillus agri (Prokaryotes > Bacteria > Bacilli > Brevibacillus)
Projected from a reference pathway through KEGG orthologs, so not all of it need apply to this organism.
Only part of this genome's gene assignments is listed here.
Class: Pathway map

Adenine ribonucleotide biosynthesis, IMP => ADP,ATP (module M00049, complete in this genome)
(1) IMP => N6-(1,2-Dicarboxyethyl)-AMP. GTP + IMP + L-Aspartate <=> GDP + Orthophosphate + N6-(1,2-Dicarboxyethyl)-AMP (R01135, EC 6.3.4.4). Catalysed by adenylosuccinate synthase: BA6348_03145.
(2) N6-(1,2-Dicarboxyethyl)-AMP => AMP. N6-(1,2-Dicarboxyethyl)-AMP <=> Fumarate + AMP (R01083, EC 4.3.2.2). Catalysed by adenylosuccinate lyase: BA6348_25875.
(3) AMP <=> ADP. ATP + AMP <=> 2 ADP (R00127, EC 2.7.4.3). Catalysed by adenylate kinase: BA6348_01420.
(4) ADP <=> ATP. ATP + NDP <=> ADP + Nucleoside triphosphate (R00331, EC 2.7.4.6). Catalysed by nucleoside-diphosphate kinase: BA6348_16755.

Pyrimidine deoxyribonucleotide biosynthesis, UDP => dTTP (module M00938, complete in this genome)
(1) UDP <=> dUDP. dUDP + Thioredoxin disulfide + H2O <=> Thioredoxin + UDP (R02018, EC 1.17.4.1). Catalysed by ribonucleoside-diphosphate reductase beta chain: nrdF (BA6348_14605).
(2) dUDP <=> dUTP. ATP + dUDP <=> ADP + dUTP (R02331, EC 2.7.4.6). Catalysed by nucleoside-diphosphate kinase: BA6348_16755.
(3) dUTP => dUMP. Reaction R02100.
(4) dUMP => dTMP. Reaction R02101 or R06613.
(5) dTMP => dTDP. ATP + dTMP <=> ADP + dTDP (R02094, EC 2.7.4.9). Catalysed by dTMP kinase: BA6348_02455.
(6) dTDP <=> dTTP. ATP + dTDP <=> ADP + dTTP (R02093, EC 2.7.4.6). Catalysed by nucleoside-diphosphate kinase: BA6348_16755.

Deoxyribonucleotide biosynthesis, ADP/GDP/CDP/UDP => dATP/dGTP/dCTP/dUTP (module M00053, partly present)
(1) ADP => dADP. dADP + Thioredoxin disulfide + H2O <=> Thioredoxin + ADP (R02017, EC 1.17.4.1). Catalysed by ribonucleoside-diphosphate reductase beta chain: nrdF.
(2) dADP <=> dATP. ATP + dADP <=> ADP + dATP (R01137, EC 2.7.4.6). Catalysed by nucleoside-diphosphate kinase: BA6348_16755.
(3) New starting compound: GDP => dGDP. dGDP + Thioredoxin disulfide + H2O <=> GDP + Thioredoxin (R02019, EC 1.17.4.1). Catalysed by ribonucleoside-diphosphate reductase beta chain: nrdF.
(4) dGDP <=> dGTP. ATP + dGDP <=> ADP + dGTP (R01857, EC 2.7.4.6). Catalysed by nucleoside-diphosphate kinase: BA6348_16755.
(5) New starting compound: CDP => dCDP. dCDP + Thioredoxin disulfide + H2O <=> Thioredoxin + CDP (R02024, EC 1.17.4.1). Catalysed by ribonucleoside-diphosphate reductase beta chain: nrdF.
(6) dCDP <=> dCTP. ATP + dCDP <=> ADP + dCTP (R02326, EC 2.7.4.6). Catalysed by nucleoside-diphosphate kinase: BA6348_16755.
(7) New starting compound: UDP <=> dUDP. Reaction R02018 (nrdF), as in step 1 of module M00938.
(8) dUDP <=> dUTP. Reaction R02331 (BA6348_16755), as in step 2 of module M00938.

Adenine ribonucleotide degradation, AMP => Urate (module M00958, partly present)
(1) AMP => IMP. Reaction R00181.
(2) IMP => Inosine. IMP + H2O <=> Inosine + Orthophosphate (R01126, EC 3.1.3.5). Catalysed by 5'/3'-nucleotidase: BA6348_00650.
(3) From the substrate of step 1: AMP => Adenosine. AMP + H2O <=> Adenosine + Orthophosphate (R00183, EC 3.1.3.5). Catalysed by 5'/3'-nucleotidase: BA6348_00650.
(4) Adenosine => Inosine. Adenosine + H2O <=> Inosine + Ammonia (R01560, EC 3.5.4.4). Catalysed by purine-nucleoside/S-methyl-5'-thioadenosine phosphorylase / adenosine deaminase: BA6348_12020.
(5) Inosine <=> Hypoxanthine. Inosine + Orthophosphate <=> Hypoxanthine + alpha-D-Ribose 1-phosphate (R01863, EC 2.4.2.1). Catalysed by purine-nucleoside phosphorylase: deoD (BA6348_08410), deoD (BA6348_15180); purine-nucleoside/S-methyl-5'-thioadenosine phosphorylase / adenosine deaminase: BA6348_12020.
(6) Hypoxanthine => Xanthine. Reaction R01768 or R01769.
(7) Xanthine => Urate. Reaction R02103 or R02107.

Guanine ribonucleotide biosynthesis, IMP => GDP,GTP (module M00050, partly present)
(1) IMP => Xanthosine 5'-phosphate. Reaction R01130.
(2) Xanthosine 5'-phosphate => GMP. ATP + Xanthosine 5'-phosphate + Ammonia <=> AMP + Diphosphate + GMP (R01230, EC 6.3.5.2). Catalysed by GMP synthase (glutamine-hydrolysing): BA6348_25910. Alternatively: ATP + Xanthosine 5'-phosphate + L-Glutamine + H2O <=> AMP + Diphosphate + GMP + L-Glutamate (R01231, EC 6.3.5.2). Catalysed by GMP synthase (glutamine-hydrolysing): BA6348_25910.
(3) GMP <=> GDP. Reaction R00332.
(4) GDP <=> GTP. ATP + GDP <=> ADP + GTP (R00330, EC 2.7.4.6). Catalysed by nucleoside-diphosphate kinase: BA6348_16755.

Guanine ribonucleotide degradation, GMP => Urate (module M00959, partly present)
(1) GMP => Guanosine. GMP + H2O <=> Guanosine + Orthophosphate (R01227, EC 3.1.3.5). Catalysed by 5'/3'-nucleotidase: BA6348_00650.
(2) Guanosine <=> Guanine. Guanosine + Orthophosphate <=> Guanine + alpha-D-Ribose 1-phosphate (R02147, EC 2.4.2.1). Catalysed by purine-nucleoside phosphorylase: deoD; purine-nucleoside/S-methyl-5'-thioadenosine phosphorylase / adenosine deaminase: BA6348_12020.
(3) Guanine => Xanthine. Reaction R01676.
(4) Xanthine => Urate. Reaction R02103 or R02107.

Further reactions
- UDP <=> UTP. ATP + UDP <=> ADP + UTP (R00156, EC 2.7.4.6). Catalysed by nucleoside-diphosphate kinase: BA6348_16755.
- CTP <=> CDP. ATP + CDP <=> ADP + CTP (R00570, EC 2.7.4.6). Catalysed by nucleoside-diphosphate kinase: BA6348_16755.
- Adenine <=> AMP. AMP + Diphosphate <=> Adenine + 5-Phospho-alpha-D-ribose 1-diphosphate (R00190, EC 2.4.2.7). Catalysed by adenine phosphoribosyltransferase: BA6348_19575.
- Adenine => Hypoxanthine. Adenine + H2O <=> Hypoxanthine + Ammonia (R01244, EC 3.5.4.2). Catalysed by adenine deaminase: BA6348_25555.
- Hypoxanthine => IMP. IMP + Diphosphate <=> Hypoxanthine + 5-Phospho-alpha-D-ribose 1-diphosphate (R01132, EC 2.4.2.8). Catalysed by hypoxanthine phosphoribosyltransferase: hpt (BA6348_02220).
- dGTP => Deoxyguanosine. dGTP + H2O <=> Deoxyguanosine + Triphosphate (R01856, EC 3.1.5.1). Catalysed by dGTPase: BA6348_22760.
- Deoxyguanosine => dGMP. ATP + Deoxyguanosine <=> ADP + dGMP (R01967, EC 2.7.1.113). Catalysed by deoxyguanosine kinase: BA6348_18445.
- dGMP => Deoxyguanosine. dGMP + H2O <=> Deoxyguanosine + Orthophosphate (R01968, EC 3.1.3.5). Catalysed by 5'/3'-nucleotidase: BA6348_00650.
- Deoxyguanosine <=> Guanine. Deoxyguanosine + Orthophosphate <=> Guanine + 2-Deoxy-D-ribose 1-phosphate (R01969, EC 2.4.2.1). Catalysed by purine-nucleoside phosphorylase: deoD.
- Guanine => GMP. GMP + Diphosphate <=> Guanine + 5-Phospho-alpha-D-ribose 1-diphosphate (R01229, EC 2.4.2.8). Catalysed by hypoxanthine phosphoribosyltransferase: hpt.
- UMP => Uridine. UMP + H2O <=> Uridine + Orthophosphate (R00963, EC 3.1.3.5). Catalysed by 5'/3'-nucleotidase: BA6348_00650.
- Uridine <=> Uracil. Uridine + Orthophosphate <=> Uracil + alpha-D-Ribose 1-phosphate (R01876, EC 2.4.2.2). Catalysed by pyrimidine-nucleoside phosphorylase: deoA (BA6348_17180).
- CMP => Cytidine. CMP + H2O <=> Cytidine + Orthophosphate (R00511, EC 3.1.3.5). Catalysed by 5'/3'-nucleotidase: BA6348_00650.
- Cytidine => Uridine. Cytidine + H2O <=> Uridine + Ammonia (R01878, EC 3.5.4.5). Catalysed by cytidine deaminase: cdd (BA6348_18800).
- Cytidine <=> Cytosine. Cytidine + Orthophosphate <=> Cytosine + alpha-D-Ribose 1-phosphate (R02296, EC 2.4.2.2). Catalysed by pyrimidine-nucleoside phosphorylase: deoA.
- dUMP => dUDP. ATP + dUMP <=> ADP + dUDP (R02098, EC 2.7.4.9). Catalysed by dTMP kinase: BA6348_02455.
- dUMP => Deoxyuridine. dUMP + H2O <=> Deoxyuridine + Orthophosphate (R02102, EC 3.1.3.5). Catalysed by 5'/3'-nucleotidase: BA6348_00650.
- Deoxyuridine => dUMP. ATP + Deoxyuridine <=> ADP + dUMP (R02099, EC 2.7.1.21). Catalysed by thymidine kinase: BA6348_04880.
- dCMP => Deoxycytidine. dCMP + H2O <=> Deoxycytidine + Orthophosphate (R01664, EC 3.1.3.5). Catalysed by 5'/3'-nucleotidase: BA6348_00650.
- Deoxycytidine => Deoxyuridine. Deoxycytidine + H2O <=> Deoxyuridine + Ammonia (R02485, EC 3.5.4.5). Catalysed by cytidine deaminase: cdd.
- dTMP => Thymidine. dTMP + H2O <=> Thymidine + Orthophosphate (R01569, EC 3.1.3.5). Catalysed by 5'/3'-nucleotidase: BA6348_00650.
- Thymidine => dTMP. ATP + Thymidine <=> ADP + dTMP (R01567, EC 2.7.1.21). Catalysed by thymidine kinase: BA6348_04880.
- Thymidine <=> Thymine. Thymidine + Orthophosphate <=> Thymine + 2-Deoxy-D-ribose 1-phosphate (R01570, EC 2.4.2.2). Catalysed by pyrimidine-nucleoside phosphorylase: deoA.
- Adenosine <=> Adenine. Adenosine + Orthophosphate <=> Adenine + alpha-D-Ribose 1-phosphate (R01561, EC 2.4.2.1). Catalysed by purine-nucleoside phosphorylase: deoD; purine-nucleoside/S-methyl-5'-thioadenosine phosphorylase / adenosine deaminase: BA6348_12020.
- Xanthine => Xanthosine 5'-phosphate. Xanthosine 5'-phosphate + Diphosphate <=> Xanthine + 5-Phospho-alpha-D-ribose 1-diphosphate (R02142, EC 2.4.2.8). Catalysed by hypoxanthine phosphoribosyltransferase: hpt.
- Xanthosine 5'-phosphate => Xanthosine. Xanthosine 5'-phosphate + H2O <=> Xanthosine + Orthophosphate (R02719, EC 3.1.3.5). Catalysed by 5'/3'-nucleotidase: BA6348_00650.
- Xanthosine <=> Xanthine. Xanthosine + Orthophosphate <=> Xanthine + alpha-D-Ribose 1-phosphate (R02297, EC 2.4.2.1). Catalysed by purine-nucleoside phosphorylase: deoD.
- dIDP <=> dITP. ATP + dIDP <=> ADP + dITP (R03530, EC 2.7.4.6). Catalysed by nucleoside-diphosphate kinase: BA6348_16755.
- 2'-Deoxyinosine 5'-phosphate => Deoxyinosine. 2'-Deoxyinosine 5'-phosphate + H2O <=> Deoxyinosine + Orthophosphate (R12958, EC 3.1.3.5). Catalysed by 5'/3'-nucleotidase: BA6348_00650.
- Deoxyinosine <=> Hypoxanthine. Deoxyinosine + Orthophosphate <=> Hypoxanthine + 2-Deoxy-D-ribose 1-phosphate (R02748, EC 2.4.2.1). Catalysed by purine-nucleoside phosphorylase: deoD.
- IDP <=> ITP. ATP + IDP <=> ADP + ITP (R00722, EC 2.7.4.6). Catalysed by nucleoside-diphosphate kinase: BA6348_16755.
- dAMP <=> dADP. ATP + dAMP <=> ADP + dADP (R01547, EC 2.7.4.3). Catalysed by adenylate kinase: BA6348_01420.
- dAMP => Deoxyadenosine. dAMP + H2O <=> Deoxyadenosine + Orthophosphate (R02088, EC 3.1.3.5). Catalysed by 5'/3'-nucleotidase: BA6348_00650.
- Deoxyadenosine <=> Adenine. Deoxyadenosine + Orthophosphate <=> Adenine + 2-Deoxy-D-ribose 1-phosphate (R02557, EC 2.4.2.1). Catalysed by purine-nucleoside phosphorylase: deoD.

Modules complete in this genome
- Adenine ribonucleotide biosynthesis, IMP => ADP,ATP (M00049)
- Pyrimidine deoxyribonucleotide biosynthesis, UDP => dTTP (M00938)
